One subsystem of AGORA2 Lactobacillus reuteri DSM 20016, a genome-scale metabolic model of Lactobacillus reuteri DSM 20016, version 2.01: 13 reactions and 10 genes.
Reactions are grouped by the subsystem they have in other AGORA2 strains.

1. Maltodextrin glucosidase (dextrin), EC 3.2.1.20
   Dextrin + 5 H2O => 6 D-glucose  (cytoplasm)
   Genes: WP_003669620.1 or FC53_RS06990

2. Maltose phosphorylase, EC 2.4.1.8
   Maltose + phosphate <=> beta D-Glucose 1-phosphate + D-glucose  (cytoplasm)
   Genes: (FC53_RS04800 or WP_003669571.1) and FC53_RS04800

3. alpha,alpha-Trehalose:orthophosphate beta-D-glucosyltransferase, EC 2.4.1.64
   phosphate + Trehalose <=> beta D-Glucose 1-phosphate + D-glucose  (cytoplasm)
   Genes: (WP_003669571.1 or FC53_RS04800) and FC53_RS04800

4. Sucrose:sucrose 1F-beta-D-fructosyltransferase
   2 Sucrose <=> 1F-beta-D-Fructosylsucrose + D-glucose  (cytoplasm)
   Genes: FC53_RS03385 or WP_003667307.1 or FC53_RS02085 or WP_003667112.1

5. beta-fructofuranosidase, EC 3.2.1.26
   H2O + Sucrose 6-phosphate => D-Fructose + D-Glucose 6-phosphate  (cytoplasm)

6. Isomaltose 6-alpha-D-glucanohydrolase, EC 3.2.1.10
   H2O + Isomaltose, Brachiose => 2 D-glucose  (cytoplasm)
   Genes: FC53_RS06990 or WP_003669620.1

7. maltose-6-phosphate hydrolase, EC 3.2.1.122
   H2O + Maltose 6-phosphate => D-Glucose 6-phosphate + D-glucose  (cytoplasm)

8. Maltodextrin glucosidase (maltoheptaose), EC 3.2.1.1
   H2O + maltoheptaose => D-glucose + Maltohexaose  (cytoplasm)
   Genes: FC53_RS06990 or WP_003669620.1

9. Maltodextrin glucosidase (maltohexaose), EC 3.2.1.1
   H2O + Maltohexaose => D-glucose + maltopentaose  (cytoplasm)
   Genes: FC53_RS06990 or WP_003669620.1

10. Maltodextrin glucosidase (maltopentaose), EC 3.2.1.1
   H2O + maltopentaose => D-glucose + Maltotetraose  (cytoplasm)
   Genes: WP_003669620.1 or FC53_RS06990

11. Maltodextrin glucosidase (maltotetraose), EC 3.2.1.1
   H2O + Maltotetraose => D-glucose + maltotriose  (cytoplasm)
   Genes: FC53_RS06990 or WP_003669620.1

12. Maltodextrin Glucosidase (Maltotriose), EC 3.2.1.20
   H2O + maltotriose => D-glucose + Maltose  (cytoplasm)
   Genes: WP_003669620.1 or FC53_RS06990

13. Alpha-Glucosidase, EC 3.2.1.20
   H2O + Maltose => 2 D-glucose  (cytoplasm)
   Genes: WP_003669620.1 or FC53_RS06990 or FC53_RS08015 or WP_003667683.1

Genes: WP_003669620.1, FC53_RS06990, FC53_RS08015, WP_003667683.1, FC53_RS04800, WP_003669571.1, FC53_RS03385, WP_003667307.1, FC53_RS02085, WP_003667112.1

Subsystem: Starch and sucrose metabolism